Path2Models BMID000000140582: Fructose and mannose metabolism
Organism: Acetobacterium woodii (strain ATCC 29683 / DSM 1030 / JCM 2381 / KCTC 1655)
12 reactions and 25 genes.
The model assigns no subsystems; reactions are grouped by the KEGG pathway of their KEGG reaction, so a group may be only a fragment of its pathway. Arrows are two-way because the pipeline did not curate directions.

1. D-fructose-1,6-bisphosphate D-glyceraldehyde-3-phosphate-lyase (glycerone-phosphate-forming) (MNXR2184_i), EC 4.1.2.13
   D-fructofuranose 1,6-bisphosphate(4-) <=> D-glyceraldehyde 3-phosphate + glycerone phosphate  (intracellular)
   Genes: Awo_c11050 or Awo_c17780 or Awo_c33080 or MetaCyc_GI4Q_1103_MONOMER or MetaCyc_GI4Q_1248_MONOMER or MetaCyc_GI4Q_1258_MONOMER or MetaCyc_GI4Q_1776_MONOMER or MetaCyc_GI4Q_3306_MONOMER

2. D-glyceraldehyde-3-phosphate aldose-ketose-isomerase (MNXR5115_i), EC 5.3.1.1
   glycerone phosphate <=> D-glyceraldehyde 3-phosphate  (intracellular)
   Genes: Awo_c08970 or Awo_c24510 or MetaCyc_GI4Q_895_MONOMER or MetaCyc_GI4Q_2449_MONOMER

3. D-Fructose 1-phosphate D-glyceraldehyde-3-phosphate-lyase (MNXR2185_i), EC 4.1.2.13
   D-glyceraldehyde + glycerone phosphate <=> D-fructofuranose 1-phosphate(2-)  (intracellular)
   Genes: Awo_c11050 or Awo_c17780 or Awo_c33080

4. Protein-N(pai)-phosphohistidine:sugar N(pai)-phosphotransferase (MNXR59461_i), EC 2.7.1.69
   2 H(+) + Protein histidine + D-fructofuranose 1-phosphate(2-) <=> beta-D-fructofuranose + Protein N(pi)-phospho-L-histidine  (intracellular)
   Genes: Awo_c03340

5. Protein-N(pai)-phosphohistidine:sugar N(pai)-phosphotransferase (MNXR16296_i), EC 2.7.1.69
   2 H(+) + D-glucitol 6-phosphate + Protein histidine <=> D-glucitol + Protein N(pi)-phospho-L-histidine  (intracellular)
   Genes: Awo_c29450 or Awo_c29460 or Awo_c29470

6. ATP:D-fructose 1-phosphotransferase (MNXR20480_i), EC 2.7.1.3
   H(+) + ADP + D-fructofuranose 1-phosphate(2-) <=> beta-D-fructofuranose + ATP  (intracellular)
   Genes: Awo_c03340

7. ATP:D-fructose 6-phosphotransferase (MNXR35952_i), EC 2.7.1.1, 2.7.1.4
   H(+) + ADP + beta-D-fructofuranose 6-phosphate(2-) <=> beta-D-fructofuranose + ATP  (intracellular)
   Genes: MetaCyc_GI4Q_2281_MONOMER

8. ATP:D-fructose-1-phosphate 6-phosphotransferase (MNXR2301_i), EC 2.7.1.56
   H(+) + D-fructofuranose 1,6-bisphosphate(4-) + ADP <=> ATP + D-fructofuranose 1-phosphate(2-)  (intracellular)
   Genes: Awo_c03330 or MetaCyc_GI4Q_333_MONOMER

9. L-Fuculose-1-phosphate lactaldehyde-lyase (MNXR2194_i), EC 4.1.2.17
   (S)-lactaldehyde + glycerone phosphate <=> L-fuculose 1-phosphate(2-)  (intracellular)
   Genes: Awo_c07840 or MetaCyc_GI4Q_783_MONOMER

10. ATP:D-fructose-6-phosphate 1-phosphotransferase (MNXR39694_i), EC 2.7.1.11
   H(+) + D-fructofuranose 1,6-bisphosphate(4-) + ADP <=> ATP + beta-D-fructofuranose 6-phosphate(2-)  (intracellular)
   Genes: Awo_c12790 or Awo_c08060 or MetaCyc_GI4Q_1277_MONOMER

11. D-Fructose-1,6-bisphosphate 1-phosphohydrolase (MNXR39683_i), EC 3.1.3.11
   H2O + D-fructofuranose 1,6-bisphosphate(4-) <=> beta-D-fructofuranose 6-phosphate(2-) + phosphate  (intracellular)
   Genes: Awo_c08060 or Awo_c12790 or MetaCyc_GI4Q_805_MONOMER

12. diphosphate:D-fructose-6-phosphate 1-phosphotransferase (MNXR39690_i), EC 2.7.1.90
   H(+) + D-fructofuranose 1,6-bisphosphate(4-) + phosphate <=> diphosphate(3-) + beta-D-fructofuranose 6-phosphate(2-)  (intracellular)
   Genes: Awo_c08060 or Awo_c12790 or MetaCyc_GI4Q_1277_MONOMER

Genes: Awo_c11050, Awo_c17780, Awo_c33080, MetaCyc_GI4Q_1103_MONOMER, MetaCyc_GI4Q_1248_MONOMER, MetaCyc_GI4Q_1258_MONOMER, MetaCyc_GI4Q_1776_MONOMER, MetaCyc_GI4Q_3306_MONOMER, Awo_c08970, Awo_c24510, MetaCyc_GI4Q_895_MONOMER, MetaCyc_GI4Q_2449_MONOMER, Awo_c12790, Awo_c08060, MetaCyc_GI4Q_1277_MONOMER, MetaCyc_GI4Q_805_MONOMER, Awo_c03340, Awo_c29450, Awo_c29460, Awo_c29470, Awo_c03330, MetaCyc_GI4Q_333_MONOMER, Awo_c07840, MetaCyc_GI4Q_783_MONOMER, MetaCyc_GI4Q_2281_MONOMER